Lactobacillus rhamnosus strain Lrh46 (Tjmoutinho/Lactobacillus), a genome-scale metabolic model of Lacticaseibacillus rhamnosus: subsystems with one or two reactions
The model file names no subsystems; reactions are grouped by the subsystem or pathway that their identifiers have in BiGG, VMH, KEGG or MetaCyc, so a group may be only a fragment of its pathway.

Limonene and pinene degradation
- H2O + NAD + trans-2-Methyl-5-isopropylhexa-2,5-dienal <-> NADH + 2 H+ + trans-2-Methyl-5-isopropylhexa-2,5-dienoic acid in the cytosol. trans-2-Methyl-5-isopropylhexa-2,5-dienal dehydrogenase (EC 1.2.1.-), encoded by 47715_._281_._peg_._378.
- H2O + NAD + cis-2-Methyl-5-isopropylhexa-2,5-dienal <-> NADH + 2 H+ + cis-2-Methyl-5-isopropylhexa-2,5-dienoic acid in the cytosol. cis-2-Methyl-5-isopropylhexa-2,5-dienal dehydrogenase (EC 1.2.1.-), encoded by 47715_._281_._peg_._378.

S-adenosyl-L-methionine cycle I
- S-Ribosylhomocysteine -> Homocysteine + 4-5-dihydroxy-2-3-pentanedione in the cytosol. S-ribosylhomocysteine lyase (EC 4.4.1.21), encoded by 47715_._281_._peg_._2515.

superpathway of purines degradation in plants
- H2O + H+ + Guanosine <-> NH3 + Xanthosine in the cytosol. Guanosine aminohydrolase (EC 3.5.4.15), encoded by 47715_._281_._peg_._1053.

glycerol-3-phosphate to cytochrome bo oxidase electron transfer
- Glycerol-3-phosphate + Ubiquinone-8 -> Glycerone-phosphate + Ubiquinol-8 in the cytosol. sn-glycerol 3-phosphate:ubiquinone-8 oxidoreductase (EC 1.1.5.3, 1.1.99.5), encoded by 47715_._281_._peg_._2626.
- Glycerol-3-phosphate + 2-Demethylmenaquinone 8 <-> Glycerone-phosphate + 2-Demethylmenaquinol 8 in the cytosol. anaerobic glycerol-3-phosphate dehydrogenase (EC 1.1.5.3, 1.1.99.5), encoded by 47715_._281_._peg_._2626.

(aminomethyl)phosphonate degradation
- H2O + PPi -> 2 Phosphate + H+ in the cytosol. diphosphate phosphohydrolase (EC 3.6.1.1), encoded by 47715_._281_._peg_._1066.

beta-Alanine metabolism
- H2O + N-Acetyl-beta-alanine <-> Acetate + beta-Alanine in the cytosol. N-Acetyl-beta-alanine amidohydrolase (EC 3.5.1.21), encoded by 47715_._281_._peg_._1928 or 47715_._281_._peg_._3028.
- beta-Alanyl-CoA <-> NH3 + Acrylyl-CoA in the cytosol. beta-alanyl-CoA ammonia-lyase (acryloyl-CoA-forming) (EC 4.3.1.6), encoded by 47715_._281_._peg_._127.

Phosphonate and phosphinate metabolism
- CTP + Ciliatine <-> PPi + H+ + CMPciliatine in the cytosol. CTP:ethanolamine-phosphate cytidylyltransferase (EC 2.7.7.14), encoded by 47715_._281_._peg_._317.

pyruvate fermentation to opines
- H2O + NAD + beta-Alanopine <-> NADH + Pyruvate + H+ + beta-Alanine in the cytosol. N-(D-1-carboxyethyl)-beta-alanine:NAD+ oxidoreductase (beta-alanine-forming) (EC 1.5.1.26), encoded by 47715_._281_._peg_._1093.

Fatty Acid Degradation
- 2 Acetyl-CoA <-> CoA + Acetoacetyl-CoA in the cytosol. Acetyl-CoA:acetyl-CoA C-acetyltransferase (EC 2.3.1.9), encoded by 47715_._281_._peg_._3006 or 47715_._281_._peg_._3006.
- NAD + 1-Alcohol <-> NADH + H+ + RCHO in the cytosol. primary_alcohol:NAD+ oxidoreductase (EC 1.1.1.1, 1.1.1.71), encoded by 47715_._281_._peg_._2328 or 47715_._281_._peg_._2508.

Steroid biosynthesis
- S-Adenosyl-L-methionine + Cycloartenol <-> S-Adenosyl-homocysteine + H+ + 24-Methylenecycloartanol in the cytosol. rxn07312 (EC 2.1.1.41), encoded by 47715_._281_._peg_._1094.
- S-Adenosyl-L-methionine + Zymosterol <-> S-Adenosyl-homocysteine + H+ + Fecosterol in the cytosol. S-Adenosyl-L-methionine:zymosterol C-methyltransferase (EC 2.1.1.41), encoded by 47715_._281_._peg_._1094.

fructan biosynthesis
- 2 Sucrose <-> D-Glucose + 1F-beta-D-Fructosylsucrose in the cytosol. sucrose:sucrose 1'-beta-D-fructosyltransferase (EC 2.4.1.99), encoded by 47715_._281_._peg_._3026 or 47715_._281_._peg_._71.

glycerol degradation I
- Glycerol [cytosol] <-> Glycerol [extracellular]. glycerol transport in/out via diffusion reversible, encoded by 47715_._281_._peg_._2481 or 47715_._281_._peg_._2627.

citrate lyase activation
- ATP + Dephospho-CoA <-> Adenine + 2'-(5''-triphosphoribosyl)-3'-dephospho-CoA in the cytosol. ATP:3'-dephospho-CoA 5-triphosphoribosyltransferase (EC 2.4.2.52, 2.7.8.25), encoded by 47715_._281_._peg_._2926.

Clavulanic acid biosynthesis
- L-Arginine + Glyceraldehyde3-phosphate <-> Phosphate + H+ + L-N2-(2-Carboxyethyl)arginine in the cytosol. rxn03762 (EC 2.5.1.66), encoded by 47715_._281_._peg_._2714.

Aminobenzoate degradation
- H2O + Benzamide -> NH3 + Benzoate in the cytosol. Acylamide aminohydrolase (EC 3.5.1.4), encoded by 47715_._281_._peg_._3129.

Synthesis and degradation of ketone bodies
- H2O + Acetyl-CoA + Acetoacetyl-CoA -> CoA + H+ + HMG-CoA in the cytosol. acetyl-CoA:acetoacetyl-CoA C-acetyltransferase (thioester-hydrolysing, carboxymethyl-forming) (EC 2.3.3.10, 4.1.3.5), encoded by 47715_._281_._peg_._3004.

Arachidonic acid metabolism
- 2 GSH + 15(S)-HPETE <-> H2O + Oxidized glutathione + 15(S)-HETE in the cytosol. Glutathione: 15-HPETE oxidoreductase (EC 1.11.1.9), encoded by 47715_._281_._peg_._2385.
- 2 GSH + 5(S)-HPETE <-> H2O + Oxidized glutathione + 5-HETE in the cytosol. Glutathione: 5-HPETE oxidoreductase (EC 1.11.1.9), encoded by 47715_._281_._peg_._2385.

Ether lipid metabolism
- CMP + 2 H+ + Plasmenylethanolamine <-> CDPethanolamine + 1-Alkenyl-2-acylglycerol in the cytosol. rxn07261 (EC 2.7.8.1), encoded by 47715_._281_._peg_._1212.
- CDPethanolamine + 1-Alkyl-2-acylglycerol <-> CMP + 2 H+ + 1-Alkyl-2-acylglycerophosphoethanolamine in the cytosol. CDPethanolamine:1-alkyl-2-acylglycerol ethanolaminephosphotransferase (EC 2.7.8.1), encoded by 47715_._281_._peg_._1212.

Lipoic acid metabolism
- ATP + Lipoate <-> PPi + Lipoyl-AMP in the cytosol. ATP:lipoate adenylyltransferase (EC 2.7.7.63), encoded by 47715_._281_._peg_._1653.

succinoglycan biosynthesis
- UDP-galactose + Undecaprenylphosphate <-> UMP + alpha-D-Galactosyl-diphosphoundecaprenol in the cytosol. UDP galactose:undecaprenyl-phosphate galactose phosphotransferase (EC 2.7.8.6), encoded by 47715_._281_._peg_._1025 or 47715_._281_._peg_._1866.

Selenocompound metabolism
- H+ + Selenophosphate + L-Seryl-tRNA(Sec) <-> Phosphate + L-Selenocysteinyl-tRNA(Sec) in the cytosol. selenophosphate:L-seryl-tRNASec selenium transferase (EC 2.9.1.1), encoded by 47715_._281_._peg_._1481 or 47715_._281_._peg_._310.

Polycyclic aromatic hydrocarbon degradation
- H2O + NAD + 1-Hydroxy-2-naphthaldehyde <-> NADH + 2 H+ + 1-Hydroxy-2-naphthoate in the cytosol. rxn03921 (EC 1.2.1.-), encoded by 47715_._281_._peg_._378.
- H2O + NAD + o-Formylbenzoic acid <-> NADH + 2 H+ + Phthalate in the cytosol. 2-formylbenzoate:NAD+ oxidoreductase (EC 1.2.1.78), encoded by 47715_._281_._peg_._378.

Lysine degradation
- 2-Oxo-6-aminocaproate -> H2O + H+ + delta1-Piperideine-2-carboxylate in the cytosol. 6-Amino-2-oxohexanoate cyclation, no gene assigned.
- H2O + NADP + Lysopine <-> NADPH + Pyruvate + L-Lysine + H+ in the cytosol. N2-(D-1-carboxylethyl)-L-lysine:NADP+ oxidoreductase (L-lysine-forming) (EC 1.5.1.16), encoded by 47715_._281_._peg_._3029.

Flavone and flavonol biosynthesis
- S-Adenosyl-L-methionine + Apigenin <-> S-Adenosyl-homocysteine + H+ + Acacetin in the cytosol. S-Adenosyl-L-methionine:5,7,4'-trihydroxyflavone 4'-O-methyltransferase (EC 2.1.1.75), encoded by 47715_._281_._peg_._955.

rubber biosynthesis
- Isopentenyldiphosphate + Farnesyldiphosphate -> PPi + H+ + trans,trans,cis-Geranylgeranyl diphosphate in the cytosol. Farnesyl diphosphate:Isopentenyl diphosphate farnesyl cistransferase (EC 2.5.1.-), encoded by 47715_._281_._peg_._1778.

Nitrogen metabolism
- H2O + NADP + Nitrite <-> NADPH + H+ + Nitrate in the cytosol. nitrite:NADP+ oxidoreductase (EC 1.7.1.2, 1.7.1.3), encoded by 47715_._281_._peg_._2367.

sophoraflavanone G biosynthesis
- DMAPP + Leachianone G <-> PPi + H+ + Sophoraflavanone G in the cytosol. dimethylallyl-diphosphate:leachianone-G 2''-dimethylallyltransferase (EC 2.5.1.71), encoded by 47715_._281_._peg_._1452.

glycerol degradation V
- Phosphoenolpyruvate + Glycerone <-> Pyruvate + Glycerone-phosphate in the cytosol. Phosphoenolpyruvate:glycerone phosphotransferase (EC 2.7.1.121), encoded by 47715_._281_._peg_._1629 or 47715_._281_._peg_._1629 or 47715_._281_._peg_._1630 or 47715_._281_._peg_._1631.

heterolactic fermentation
- NAD + 6-Phospho-D-gluconate <-> NADH + CO2 + D-Ribulose5-phosphate in the cytosol. rxn11040 (EC 1.1.1.343, 1.1.1.44), encoded by 47715_._281_._peg_._1332 or 47715_._281_._peg_._327.

ATP biosynthesis
- ADP [cytosol] + Phosphate [cytosol] + 4 H+ [extracellular] <-> H2O [cytosol] + ATP [cytosol] + 3 H+ [cytosol]. F(1)-ATPase (EC 3.6.3.14, 7.1.2.2), encoded by 47715_._281_._peg_._2916 and 47715_._281_._peg_._2917 and 47715_._281_._peg_._2919 and 47715_._281_._peg_._2920 and 47715_._281_._peg_._2921.

D-Alanine metabolism
- L-Alanine <-> D-Alanine in the cytosol. alanine racemase (EC 5.1.1.1), encoded by 47715_._281_._peg_._2705 or 47715_._281_._peg_._1348.
- ATP + 2 D-Alanine -> ADP + Phosphate + H+ + Ala-Ala in the cytosol. D-AlanineD-Alanine ligase (ADP-forming) (EC 6.3.2.4), no gene assigned.

Lipopolysaccharide biosynthesis
- CTP + KDO -> PPi + H+ + CMP-KDO in the cytosol. CTP:3-deoxy-D-manno-octulosonate cytidylyltransferase (EC 2.7.7.38), encoded by 47715_._281_._peg_._1779.

superpathway of methylglyoxal degradation
- D-Lactate + Ubiquinone-8 -> Pyruvate + Ubiquinol-8 in the cytosol. D-lactate dehydrogenase (EC 1.1.-.-, 1.1.2.4, 1.1.5.-), encoded by 47715_._281_._peg_._531 or 47715_._281_._peg_._541.

aerobic respiration I (cytochrome c)
- NADH + H+ + Ubiquinone-8 -> NAD + Ubiquinol-8 in the cytosol. dihydronicotinamide adenine dinucleotide-coenzyme Q reductase (EC 1.6.5.2, 1.6.5.3, 1.6.5.9), encoded by 47715_._281_._peg_._2717.

dibenzothiophene desulfurization
- H2O + 2'-Hydroxybiphenyl-2-sulfinate <-> Sulfite + 2-Biphenylol in the cytosol. 2'-hydroxybiphenyl-2-sulfinate sulfohydrolase (EC 3.13.1.3), encoded by 47715_._281_._peg_._2325.

lactose degradation II
- H2O + 3-Ketolactose <-> beta-D-Glucose + 3-Keto-beta-D-galactose in the cytosol. 3-Ketolactose galactohydrolase (EC 3.2.1.23), encoded by 47715_._281_._peg_._1930.

Carotenoid biosynthesis
- Violaxanthin <-> Neoxanthin in the cytosol. violaxanthin-neoxanthin isomerase (epoxide-opening) (EC 5.3.99.9), encoded by 47715_._281_._peg_._2103 or 47715_._281_._peg_._927.
- 9'-cis-Neoxanthin <-> 9-cis-Violaxanthin in the cytosol. violaxanthin-neoxanthin isomerase (epoxide-opening) (EC 5.3.99.9), encoded by 47715_._281_._peg_._2103 or 47715_._281_._peg_._927.

Cyanoamino acid metabolism
- (Z)-Phenylacetaldehyde oxime <-> H2O + Benzyl cyanide in the cytosol. (Z)-phenylacetaldehyde-oxime hydro-lyase (EC 4.99.1.7), encoded by 47715_._281_._peg_._2705.

ophiobolin F biosynthesis
- Isopentenyldiphosphate + Geranylgeranyl diphosphate -> PPi + H+ + pendp in the cytosol. geranylgeranyl-diphosphate:isopentenyl-diphosphate transtransferase (EC 2.5.1.81), encoded by (47715_._281_._peg_._2146 or 47715_._281_._peg_._2273) or 47715_._281_._peg_._2147.

Metabolism of xenobiotics by cytochrome P450
- NADH + H+ + Chloral hydrate <-> H2O + NAD + Trichloroethanol in the cytosol. Trichloroethanol:NAD+ oxidoreductase (EC 1.1.1.1), encoded by 47715_._281_._peg_._2328 or 47715_._281_._peg_._2508.

Glycosphingolipid biosynthesis - ganglio series
- CMP-N-acetylneuraminate + GM3 <-> CMP + H+ + GD3 in the cytosol. CMP-N-acetylneuraminate:alpha-N-acetylneuraminyl-2,3-beta-D-galactoside alpha-2,8-N-acetylneuraminyltransferase (EC 2.4.99.8), encoded by 47715_._281_._peg_._1431.
- H2O + GM1 <-> Galactose + GM2 in the cytosol. D-Galactosyl-N-acetyl-D-galactosaminyl-(N-acetylneuraminyl)-D- galactosyl-D-glucosylceramide galactohydrolase (EC 3.2.1.23), encoded by 47715_._281_._peg_._1930.

Benzoate degradation
- H+ + 4-Carboxymuconolactone -> CO2 + 3-oxoadipate-enol-lactone in the cytosol. 4-Carboxymuconolactone carboxy-lyase (EC 4.1.1.44), encoded by 47715_._281_._peg_._2869 or 47715_._281_._peg_._2870.
- H2O + NAD + CO2 + Quinol -> NADH + O2 + 2 H+ + 4-Hydroxybenzoate in the cytosol. 4-hydroxybenzoate,NADH:oxygen oxidoreductase (1-hydroxylating, decarboxylating) (EC 1.14.13.64), no gene assigned.

long-chain fatty acid activation
- ATP + CoA + ocdca -> PPi + AMP + H+ + strcoa in the cytosol. acyl-coenzyme A ligase (EC 6.2.1.3), encoded by 47715_._281_._peg_._2016.
- ATP + CoA + Myristic acid -> PPi + AMP + H+ + Myristoyl-CoA in the cytosol. acyl-coenzyme A ligase (EC 6.2.1.3), encoded by 47715_._281_._peg_._2016.

vicianin bioactivation
- Mandelonitrile + Vicianose <-> H2O + (R)-Vicianin in the cytosol. rxn02604 (EC 3.2.1.119), encoded by 47715_._281_._peg_._2004 or 47715_._281_._peg_._4.

L-lysine biosynthesis V
- NADPH + H+ + N2-Acetyl-L-aminoadipyl-delta-phosphate -> NADP + Phosphate + N2-Acetyl-L-aminoadipate semialdehyde in the cytosol. rxn04658 (EC 1.2.1.-), encoded by 47715_._281_._peg_._378.

superpathway of cytosolic glycolysis (plants), pyruvate dehydrogenase and TCA cycle
- NAD + CoA + 2-Oxoglutarate <-> NADH + CO2 + Succinyl-CoA in the cytosol. 2-Oxoglutarate dehydrogenase complex (EC 1.2.1.M9, 1.2.4.2, 1.8.1.4), encoded by 47715_._281_._peg_._892.

Drug metabolism - other enzymes
- PRPP + 5-FU <-> PPi + 5-Fluorouridine monophosphate in the cytosol. 5-fluorouridine monophosphate:diphosphate phospho-alpha-D-ribosyl-transferase (EC 2.4.2.10), encoded by 47715_._281_._peg_._2976.
- H2O + H+ + 5'-Deoxy-5-fluorocytidine <-> NH3 + Doxifluridine in the cytosol. 5'-deoxy-5-fluorocytidine aminohydrolase (EC 3.5.4.5), encoded by 47715_._281_._peg_._1434.

Styrene degradation
- H2O + Acrylamide -> NH3 + Acrylate in the cytosol. AMID5 (EC 3.5.1.4), encoded by 47715_._281_._peg_._3129.

C5-Branched dibasic acid metabolism
- CO2 + 2-Oxobutyrate <-> H+ + Methyloxaloacetate in the cytosol. methyloxaloacetate carboxy-lyase (2-oxobutanoate-forming) (EC 4.1.1.3), encoded by 47715_._281_._peg_._1673.
- L-Citramalyl-CoA <-> H2O + Itaconyl-CoA in the cytosol. (3S)-citramalyl-CoA hydro-lyase (itaconyl-CoA-forming) (EC 4.2.1.56), encoded by 47715_._281_._peg_._2836.

Tyrosine metabolism
- O2 + 2 p-hydroxyphenylpyruvate <-> 2 CO2 + 2 4-Hydroxyphenylacetate in the cytosol. 4-Hydroxyphenylpyruvate:oxygen oxidoreductase (decarboxylating) (EC 1.2.3.13), encoded by 47715_._281_._peg_._3003 or 47715_._281_._peg_._920.
- NAD + 3,4-Dihydroxyphenylethyleneglycol <-> NADH + H+ + 3,4-Dihydroxymandelaldehyde in the cytosol. 3,4-Dihydroxyphenylethyleneglycol:NAD+ oxidoreductase (EC 1.1.1.1), encoded by 47715_._281_._peg_._2328 or 47715_._281_._peg_._2508.

sedoheptulose bisphosphate bypass
- ATP + Sedoheptulose7-phosphate <-> ADP + H+ + Sedoheptulose 1,7-bisphosphate in the cytosol. ATP:Sedoheptulose 7-phosphate 1-phosphotransferase (EC 2.7.1.11), encoded by 47715_._281_._peg_._1118 or 47715_._281_._peg_._2878.

pentose phosphate pathway (oxidative branch) I
- NADP + D-glucose-6-phosphate <-> NADPH + H+ + 6-phospho-D-glucono-1-5-lactone in the cytosol. D-glucose-6-phosphate:NADP+ 1-oxidoreductase (EC 1.1.1.363, 1.1.1.49), encoded by 47715_._281_._peg_._2506.

2'-deoxymugineic acid phytosiderophore biosynthesis
- 3 S-Adenosyl-L-methionine <-> 4 H+ + 3 5-Methylthioadenosine + Nicotianamine in the cytosol. S-adenosyl-L-methionine:S-adenosyl-L-methionine 3-amino-3-carboxypropyltransferase (EC 2.5.1.43), encoded by 47715_._281_._peg_._850.

superpathway of pentose and pentitol degradation
- D-Arabinonate <-> H2O + 2-Dehydro-3-deoxy-D-xylonate in the cytosol. D-Arabinonate hydro-lyase (EC 4.2.1.5), encoded by 47715_._281_._peg_._1626.

L-isoleucine degradation I
- NAD + CoA + 3MOP -> NADH + CO2 + 2-Methylbutyryl-CoA in the cytosol. (S)-3-methyl-2-oxopentanoate:NAD+ 2-oxidoreductase (CoA-methylbutanoylating) (EC 1.2.1.-, 1.2.1.25), no gene assigned.

enterobacterial common antigen biosynthesis
- UDP-N-acetylglucosamine + Undecaprenylphosphate -> UMP + Undecaprenyl diphospho N-acetyl-glucosamine in the cytosol. UDP-N-acetyl-D-glucosamine:undecaprenyl-phosphate N-acetyl-D-glucosamine phosphotransferase (EC 2.7.8.33), no gene assigned.

L-leucine degradation I
- NAD + CoA + 4MOP -> NADH + CO2 + Isovaleryl-CoA in the cytosol. 4-methyl-2-oxopentanoate:NAD+ oxidoreductase (CoA-mehtylpropanoylating) (EC 1.2.1.25), no gene assigned.

superpathway of chorismate metabolism
- 1-4-Dihydroxy-2-naphthoate + Farnesylfarnesylgeraniol -> CO2 + PPi + 2-Demethylmenaquinol 8 in the cytosol. 1,4-dihydroxy-2-naphthoate octaprenyltransferase (EC 2.5.1.74), no gene assigned.
- S-Adenosyl-L-methionine + 2-Demethylmenaquinol 8 -> S-Adenosyl-homocysteine + H+ + Menaquinol 8 in the cytosol. S-adenosylmethione:2-demthylmenaquinole methyltransferase (menaquinone 8) (EC 2.1.1.163), no gene assigned.

glycine betaine biosynthesis IV (from glycine)
- S-Adenosyl-homocysteine + H+ + BET -> S-Adenosyl-L-methionine + Dimethylglycine in the cytosol. S-adenosyl-L-methionine:N,N-dimethylglycine N-methyltransferase (EC 2.1.1.-, 2.1.1.157, 2.1.1.161), no gene assigned.
- S-Adenosyl-homocysteine + H+ + Dimethylglycine -> S-Adenosyl-L-methionine + Sarcosine in the cytosol. S-adenosyl-L-methionine:sarcosine N-methyltransferase (EC 2.1.1.-, 2.1.1.156, 2.1.1.157), no gene assigned.

poly(ribitol phosphate) wall teichoic acid biosynthesis I (B. subtilis)
- UDP-N-acetyl-D-mannosamine + Undecaprenyl diphospho N-acetyl-glucosamine -> UDP + N-Acetyl-beta-D-mannosaminyl-1,4-N-acetyl-D- glucosaminyldiphosphoundecaprenol in the cytosol. UDP-N-acetyl-D-mannosamine:N-acetyl-beta-D-glucosaminyldiphosphoundecaprenol beta-1,4-N-acetylmannosaminyltransferase (EC 2.4.1.187), no gene assigned.